Path2Models BMID000000141128: Tryptophan metabolism
Organism: Pantoea sp. (strain At-9b)
13 reactions and 30 genes.
The model assigns no subsystems; reactions are grouped by the KEGG pathway of their KEGG reaction, so a group may be only a fragment of its pathway. Arrows are two-way because the pipeline did not curate directions.

1. (S)-3-Hydroxybutanoyl-CoA hydro-lyase, EC 4.2.1.-, 4.2.1.116, 4.2.1.17, 4.2.1.55
   H2O + crotonoyl-CoA(4-) <-> (S)-3-hydroxybutanoyl-CoA(4-)  (intracellular)
   Genes: Pat9b_0194 or Pat9b_2786 or MetaCyc_GI0L_5526_MONOMER or MetaCyc_GI0L_4293_MONOMER or MetaCyc_GI0L_2118_MONOMER

2. (S)-3-Hydroxybutanoyl-CoA:NAD+ oxidoreductase, EC 1.1.1.157, 1.1.1.211, 1.1.1.35
   H(+) + NADH(2-) + acetoacetyl-CoA(4-) <-> (S)-3-hydroxybutanoyl-CoA(4-) + NAD(+)  (intracellular)
   Genes: Pat9b_0194 or Pat9b_2786

3. 2-oxoadipate dehydrogenase complex, EC 1.2.1.52, 1.2.4.2, 1.8.1.4, 2.3.1.61
   CoA + 2-oxoadipate(2-) + NAD(+) <-> NADH(2-) + CO(2) + glutaryl-CoA(5-)  (intracellular)
   Genes: Pat9b_1115

4. 3-(indol-3-yl)pyruvate carboxy-lyase [(2-indol-3-yl)acetaldehyde-forming], EC 4.1.1.43, 4.1.1.74
   H(+) + 3-(indol-3-yl)pyruvate <-> CO(2) + indole-3-acetaldehyde  (intracellular)
   Genes: Pat9b_2818

5. L-tryptophan:oxygen 2-oxidoreductase (decarboxylating), EC 1.13.12.3
   dioxygen + L-tryptophan zwitterion <-> CO(2) + H2O + indole-3-acetamide  (intracellular)

6. Indole-3-acetamide hydro-lyase, EC 4.2.1.84
   indole-3-acetamide <-> indole-3-acetonitrile + H2O  (intracellular)
   Genes: Pat9b_4153 or Pat9b_4154 or MetaCyc_GI0L_5615_MONOMER or MetaCyc_GI0L_5616_MONOMER

7. 3-Indoleacetonitrile aminohydrolase, EC 3.5.5.1
   H(+) + indole-3-acetonitrile + 2 H2O <-> H(+) + NH4(+) + indole-3-acetate  (intracellular)
   Genes: MetaCyc_GI0L_5647_MONOMER or MetaCyc_GI0L_5789_MONOMER or MetaCyc_GI0L_5795_MONOMER or MetaCyc_GI0L_4908_MONOMER or MetaCyc_GI0L_840_MONOMER or MetaCyc_GI0L_1091_MONOMER

8. Indole-3-acetaldehyde:NAD+ oxidoreductase, EC 1.2.1.3
   H2O + indole-3-acetaldehyde + NAD(+) <-> 2 H(+) + NADH(2-) + indole-3-acetate  (intracellular)
   Genes: Pat9b_0931 or Pat9b_1565

9. Indole-3-acetamide amidohydrolase, EC 3.5.1.4
   H2O + indole-3-acetamide <-> NH4(+) + indole-3-acetate  (intracellular)
   Genes: Pat9b_4155 or Pat9b_5468 or MetaCyc_GI0L_5617_MONOMER or MetaCyc_GI0L_4182_MONOMER or MetaCyc_GI0L_4416_MONOMER or MetaCyc_GI0L_4445_MONOMER or MetaCyc_GI0L_1867_MONOMER or MetaCyc_GI0L_1959_MONOMER

10. 5-Hydroxyindoleacetaldehyde:NAD+ oxidoreductase, EC 1.2.1.3
   2 H(+) + NADH(2-) + (5-hydroxyindol-3-yl)acetate <-> (5-hydroxyindol-3-yl)acetaldehyde + H2O + NAD(+)  (intracellular)
   Genes: Pat9b_0931 or Pat9b_1565

11. 5-hydroxyindoleacetaldehyde:oxygen oxidoreductase, EC 1.2.3.1
   H(+) + (5-hydroxyindol-3-yl)acetate + hydrogen peroxide <-> (5-hydroxyindol-3-yl)acetaldehyde + H2O + dioxygen  (intracellular)
   Genes: Pat9b_0931 or Pat9b_1565

12. R02670, EC 1.11.1.21, 1.11.1.6
   2 H(+) + 2 hydrogen peroxide + 2 superoxide + Cinnavalininate <-> 2 3-hydroxyanthranilate + 4 dioxygen  (intracellular)
   Genes: Pat9b_4319 or Pat9b_5031 or Pat9b_2871

13. R04293
   H2O + quinolinate(2-) <-> cis,cis-2-amino-3-(3-oxoprop-1-enyl)but-2-enedioate  (intracellular)